iDR741 (mbglab/DR_3C_analysis): Naphthalene degradation
Organism: an organism or community that the file does not name
3 reactions and 1 gene.
The model file names no subsystems; reactions are grouped by the subsystem or pathway that their identifiers have in BiGG, VMH, KEGG or MetaCyc, so a group may be only a fragment of its pathway.

1. salicylate,NADH:oxygen oxidoreductase (1-hydroxylating,decarboxylating), EC 1.14.13.1
   NADH + O2 + 2 H+ + 3-Methylsalicylate => H2O + NAD + CO2 + 3-Methylcatechol  (cytosol)
   Genes: DR_RS15820

2. salicylate,NADH:oxygen oxidoreductase (1-hydroxylating,decarboxylating), EC 1.14.13.1
   NADH + O2 + 2 H+ + m-Cresotic acid => H2O + NAD + CO2 + 4-Methylcatechol  (cytosol)
   Genes: DR_RS15820

3. salicylate,NADH:oxygen oxidoreductase (1-hydroxylating,decarboxylating), EC 1.14.13.1
   NADH + O2 + 2 H+ + 4-Hydroxymethylsalicylate => H2O + NAD + CO2 + 4-Hydroxymethylcatechol  (cytosol)
   Genes: DR_RS15820